Model Exported from COBRA Toolbox (Chao-NNU/Pan-genome-sacle-metabolic-model-of-Aspergillus): Reactions with no subsystem (part 2 of 7)
Organism: Aspergillus fumigatus
1226 reactions and 537 genes.

reaction | equation | compartment | EC | gene rule | PMID
UF00575_C: enoyl-[acyl-carrier-protein] reductase (NADPH) (1.3.1.10|1.3.1.39|1.3.1.104) | NADPH(4-) + (2E)-octenoyl-[acp] -> H+ + NADP(3-) + octanoyl-[acp] | cytosol | 1.3.1.10, 1.3.1.39, 1.3.1.104 | - | -
UF01025_C: beta-ketoacyl synthetase (2.3.1.41) | H+ + malonyl-[acp] + octanoyl-[acp] -> 3-oxo-decanoyl-[acp] + holo-[acp] + CO2 | cytosol | 2.3.1.41, 2.3.1.85, 2.3.1.86, 2.3.1.179, 2.3.1.- | KAH2045460.1 | -
UF00039_C: 3-hydroxyglutaryl-[acp]-methyl-ester:NADP+ oxidoreductase (1.1.1.100) | 3-ketoglutarate-methylester-[acp] + H+ + NADPH(4-) -> 3-hydroxyglutarate-methylester-[acp] + NADP(3-) | cytosol | 1.1.1.100 | KAH2051486.1 | -
UF02104_C: 3-hydroxyacyl-[acyl-carrier-protein] dehydratase (4.2.1.59) | 3-hydroxyglutarate-methylester-[acp] -> (2E)-glutarate-methylester-[acp] + H2O | cytosol | 2.3.1.86, 4.2.1.59 | KAH2045257.1 | -
UF00558_C: acyl-[acyl-carrier protein]:NADP+ oxidoreductase (1.3.1.10) | (2E)-glutarate-methylester-[acp] + H+ + NADPH(4-) -> glutarate-methylester-[acp] + NADP(3-) | cytosol | 1.3.1.10 | - | -
UF01030_C: beta-ketoacyl-[acyl-carrier-protein] synthase I (2.3.1.41) | glutarate-methylester-[acp] + malonyl-[acp] -> 3-ketopimelate-methylester-[acp] + holo-[acp] + CO2 | cytosol | 2.3.1.41, 2.3.1.85, 2.3.1.86, 2.3.1.179, 2.3.1.- | KAH2045460.1 | -
UF00040_C: 3-hydroxypimeloyl-[acp]-methyl-ester:NADP+ oxidoreductase (1.1.1.100) | 3-ketopimelate-methylester-[acp] + H+ + NADPH(4-) -> 3-hydroxypimelate-methylester-[acp] + NADP(3-) | cytosol | 1.1.1.100 | KAH2051486.1 | -
UF02105_C: 3-hydroxyacyl-[acyl-carrier-protein] dehydratase (4.2.1.59) | 3-hydroxypimelate-methylester-[acp] -> (2E)-pimelate-methylester-[acp] + H2O | cytosol | 2.3.1.86, 4.2.1.59 | KAH2045257.1 | -
UF00559_C: acyl-[acyl-carrier protein]:NADP+ oxidoreductase (1.3.1.10) | (2E)-pimelate-methylester-[acp] + H+ + NADPH(4-) -> NADP(3-) + pimelate-methylester-[acp] | cytosol | 1.3.1.10 | - | -
UF01545_C: pimeloyl-[acyl-carrier protein] methyl ester hydrolase (3.1.1.85) | H2O + pimelate-methylester-[acp] -> methanol + pimeloyl-[acp] | cytosol | 3.1.1.85 | - | -
UF01553_C: [acyl-carrier-protein] hydrolase (3.1.2.14|3.1.2.21) | H2O + pimeloyl-[acp] -> holo-[acp] + H+ + pimelate(2-) | cytosol | 3.1.2.14, 3.1.2.21 | - | -
UF02277_C: 6-Carboxyhyxanoate:CoA ligase (AMP-forming) (6.2.1.14) | ATP(4-) + coenzyme A(4-) + pimelate(2-) -> AMP(2-) + pimeloyl-CoA(5-) + diphosphate(3-) | cytosol | 6.2.1.14 | - | -
UF01821_C: diphosphate phosphohydrolase (3.6.1.1) | H2O + diphosphate(3-) -> H+ + 2 phosphate | cytosol | 3.6.1.1 | KAH2049882.1 | -
UF00042_C: 3-oxoacyl-[acyl-carrier-protein] reductase (1.1.1.100) | acetoacetyl-[acp] + NADPH(4-) -> (R)-3-hydroxy-butanoyl-[acp] + NADP(3-) | cytosol | 1.1.1.100 | KAH2051486.1 | -
UF02101_C: 3-hydroxyacyl-[acyl-carrier-protein] dehydratase (4.2.1.59) | (R)-3-hydroxy-butanoyl-[acp] + 2 H+ -> (2E)-butenoyl-[acp] + H2O | cytosol | 2.3.1.86, 4.2.1.59 | KAH2045257.1 | -
UF00576_C: enoyl-[acyl-carrier-protein] reductase (NADPH) (1.3.1.10|1.3.1.39|1.3.1.104) | (2E)-butenoyl-[acp] + NADPH(4-) -> butyryl-[acp] + H+ + NADP(3-) | cytosol | 1.3.1.10, 1.3.1.39, 1.3.1.104 | - | -
UF01027_C: butyryl-[acyl-carrier protein]:malonyl-[acyl-carrier-protein] C-acyltransferase (decarboxylating) (2.3.1.41) | butyryl-[acp] + H+ + malonyl-[acp] -> 3-oxo-hexanoyl-[acp] + holo-[acp] + CO2 | cytosol | 2.3.1.41, 2.3.1.85, 2.3.1.86, 2.3.1.179, 2.3.1.- | KAH2045460.1 | -
UF00043_C: 1-acylglycerone phosphate reductase (1.1.1.101) | 1-acylglycerone 3-phosphate + NADPH(4-) -> 1-acyl-sn-glycerol 3-phosphate + NADP(3-) | cytosol | 1.1.1.101 | KAH2043953.1 | -
UF01036_C: acyl-CoA:1-acyl-sn-glycerol-3-phosphate 2-O-acyltransferase (2.3.1.51) | 1-acyl-sn-glycerol 3-phosphate + acyl-CoA -> coenzyme A(4-) + 2 H+ + phosphatidate | cytosol | 2.3.1.51 | KAH2059143.1 | -
UF02297_C: short-chain-fatty-acid---CoA ligase | ATP(4-) + coenzyme A(4-) + pentanoate -> AMP(2-) + diphosphate(3-) + pentanoyl-CoA(4-) | cytosol | 6.2.1.1 | KAH2050738.1 | -
UF01577_C: acyl-CoA hydrolase (3.1.2.2|3.1.2.20) | H2O + pentanoyl-CoA(4-) -> coenzyme A(4-) + H+ + pentanoate | cytosol | 3.1.2.2, 3.1.2.20 | KAH2053177.1 | -
UF02299_C: medium-chain acyl-CoA ligase (6.2.1.1|6.2.1.2) | ATP(4-) + coenzyme A(4-) + hexanoate -> AMP(2-) + hexanoyl-CoA(4-) + diphosphate(3-) | cytosol | 6.2.1.1, 6.2.1.2 | KAH2050738.1 | -
UF01594_C: acyl-CoA hydrolase (3.1.2.2|3.1.2.20) | H2O + hexanoyl-CoA(4-) -> coenzyme A(4-) + H+ + hexanoate | cytosol | 3.1.2.2, 3.1.2.20 | KAH2053177.1 | -
UF02325_C: long-chain-fatty-acid:CoA ligase (AMP-forming) (6.2.1.3) | (9Z,12Z)-linoleate + ATP(4-) + coenzyme A(4-) -> (9Z,12Z)-linoleoyl-CoA + AMP(2-) + diphosphate(3-) | cytosol | 6.2.1.3 | KAH2056631.1 or KAH2042392.1 | -
UF00436_C: acyl-CoA desaturase (1.14.19.1) | (9Z,12Z)-linoleoyl-CoA + 2 ferrocytochrome b5 + 2 H+ + dioxygen -> (9Z,12Z,15Z)-alpha-linolenoyl-CoA + 2 ferricytochrome b5 + 2 H2O | cytosol | 1.14.19.1 | KAH2044814.1 | -
UF02330_C: acyl-CoA hydrolase (3.1.2.2|3.1.2.20) | (9Z,12Z,15Z)-alpha-linolenoyl-CoA + H2O -> (9Z,12Z,15Z)-alpha-linolenate + coenzyme A(4-) + 3 H+ | cytosol | 3.1.2.2, 3.1.2.20 | KAH2053177.1 | -
UF02328_C: long-chain-fatty-acid:CoA ligase (AMP-forming) (6.2.1.3) | (9Z)-oleate + ATP(4-) + coenzyme A(4-) -> (9Z)-oleoyl-CoA + AMP(2-) + H+ + diphosphate(3-) | cytosol | 6.2.1.3 | KAH2056631.1 or KAH2042392.1 | -
UF00434_C: acyl-CoA desaturase (1.14.19.1) | (9Z)-oleoyl-CoA + 2 ferrocytochrome b5 + 2 H+ + dioxygen -> (9Z,12Z)-linoleoyl-CoA + 2 ferricytochrome b5 + 2 H2O | cytosol | 1.14.19.1 | KAH2044814.1 | -
UF01592_C: acyl-CoA thioesterase (3.1.2.2|3.1.2.20) | (9Z,12Z)-linoleoyl-CoA + H2O -> (9Z,12Z)-linoleate + coenzyme A(4-) + H+ | cytosol | 3.1.2.2, 3.1.2.20 | KAH2053177.1 | -
UF00332_C: linoleate:oxygen (8R)-oxidoreductase (1.13.11.60) | (9Z,12Z)-linoleate + H+ + dioxygen -> 8(R)-HPODE | cytosol | 1.13.11.60 | KAH2041784.1 | -
UF02232_C: (8R.9Z.12Z)-8-hydroperoxyoctadeca-9.12-dienoate hydroxymutase [(5S.8R.9Z.12Z)-5.8-dihydroxyoctadeca-9.12-dienoate-forming] (5.4.4.5) | 8(R)-HPODE -> 5S,8R-DiHODE | cytosol | 5.4.4.5 | KAH2041784.1 | -
UF02329_C: medium-chain acyl-CoA ligase (6.2.1.1|6.2.1.2) | ATP(4-) + butyrate + coenzyme A(4-) -> AMP(2-) + butyryl-CoA(4-) + diphosphate(3-) | cytosol | 6.2.1.1, 6.2.1.2 | KAH2050738.1 | -
UF01593_C: acyl-CoA hydrolase (3.1.2.2|3.1.2.20) | butyryl-CoA(4-) + H2O -> butyrate + coenzyme A(4-) + H+ | cytosol | 3.1.2.2, 3.1.2.20 | KAH2053177.1 | -
UF02331_C: long-chain-fatty-acid:CoA ligase (AMP-forming) (6.2.1.3) | ATP(4-) + coenzyme A(4-) + decanoate -> AMP(2-) + decanoyl-CoA + diphosphate(3-) | cytosol | 6.2.1.3 | KAH2056631.1 or KAH2042392.1 | -
UF01565_C: acyl-CoA hydrolase (3.1.2.2|3.1.2.20) | decanoyl-CoA + H2O -> coenzyme A(4-) + decanoate + H+ | cytosol | 3.1.2.2, 3.1.2.20 | KAH2053177.1 | -
UF02334_C: long-chain-fatty-acid:CoA ligase (AMP-forming) (6.2.1.3) | ATP(4-) + coenzyme A(4-) + undecanoate -> AMP(2-) + 2 H+ + diphosphate(3-) + undecanoyl-CoA | cytosol | 6.2.1.3 | KAH2056631.1 or KAH2042392.1 | -
UF01580_C: acyl-CoA hydrolase (3.1.2.2|3.1.2.20) | H2O + H+ + undecanoyl-CoA -> coenzyme A(4-) + undecanoate | cytosol | 3.1.2.2, 3.1.2.20 | KAH2053177.1 | -
UF02335_C: long-chain-fatty-acid:CoA ligase (AMP-forming) (6.2.1.3) | ATP(4-) + coenzyme A(4-) + dodecanoate -> AMP(2-) + dodecanoyl-CoA + diphosphate(3-) | cytosol | 6.2.1.3 | KAH2056631.1 or KAH2042392.1 | -
UF01582_C: acyl-CoA hydrolase (3.1.2.2|3.1.2.19|3.1.2.20) | dodecanoyl-CoA + H2O -> coenzyme A(4-) + dodecanoate + H+ | cytosol | 3.1.2.2, 3.1.2.19, 3.1.2.20 | KAH2053177.1 | -
UF02337_C: long-chain-fatty-acid:CoA ligase (AMP-forming) (6.2.1.3) | ATP(4-) + coenzyme A(4-) + tetradecanoate -> AMP(2-) + diphosphate(3-) + myristoyl-CoA(4-) | cytosol | 6.2.1.3 | KAH2056631.1 or KAH2042392.1 | -
UF01583_C: long-chain fatty-acyl-CoA hydrolase (3.1.2.2|3.1.2.20) | H2O + myristoyl-CoA(4-) -> coenzyme A(4-) + H+ + tetradecanoate | cytosol | 3.1.2.2, 3.1.2.20 | KAH2053177.1 | -
UF02339_C: long-chain-fatty-acid---CoA ligase (6.2.1.3) | ATP(4-) + coenzyme A(4-) + palmitate -> AMP(2-) + palmitoyl-CoA(4-) + diphosphate(3-) | cytosol | 6.2.1.3 | KAH2056631.1 or KAH2042392.1 | -
UF00433_C: acyl-CoA desaturase (1.14.19.1) | 2 ferrocytochrome b5 + 2 H+ + dioxygen + palmitoyl-CoA(4-) -> (9Z)-palmitoleoyl-CoA + 2 ferricytochrome b5 + 2 H2O | cytosol | 1.14.19.1 | KAH2044814.1 | -
UF02397_C: artificial | 0.5665 (9Z)-palmitoleoyl-CoA + 0.2503 (9Z)-oleoyl-CoA + 0.1533 palmitoyl-CoA(4-) + 0.0184 stearoyl-CoA(4-) + 0.0115 myristoyl-CoA(4-) -> acyl-CoA | cytosol | - | - | -
UF00874_C: acyl-CoA:sn-glycerol-3-phosphate 1-O-acyltransferase (2.3.1.15) | acyl-CoA + sn-glycerol 3-phosphate(2-) + 2 H+ -> 1-acyl-sn-glycerol 3-phosphate + coenzyme A(4-) | cytosol | 2.3.1.15 | KAH2050712.1 | -
UF01624_C: 1-acyl-sn-glycerol 3-phosphate phosphohydrolase (3.1.3.2|3.1.3.106) | 1-acyl-sn-glycerol 3-phosphate + H2O -> 1-acylglycerol + phosphate | cytosol | 3.1.3.2, 3.1.3.106 | KAH2046664.1 | -
UF01524_C: 1-acylglycerol acylhydrolase (3.1.1.23) | 1-acylglycerol + H2O -> fatty acid + glycerol | cytosol | 3.1.1.23 | KAH2054310.1 or KAH2059110.1 | -
UF01328_C: ATP:glycerol 3-phosphotransferase (2.7.1.30) | ATP(4-) + glycerol -> ADP(3-) + sn-glycerol 3-phosphate(2-) + H+ | cytosol | 2.7.1.30 | KAH2049884.1 or KAH2050696.1 | -
UF01626_C: sn-glycerol-3-phosphate phosphohydrolase (3.1.3.21) | sn-glycerol 3-phosphate(2-) + H2O -> glycerol + phosphate | cytosol | 3.1.3.21 | KAH2058650.1 | -
UF01723_C: Galactosylglycerol galactohydrolase (3.2.1.22) | D-galactopyranose + glycerol <-> 3-beta-D-galactosyl-sn-glycerol + H2O | cytosol | 3.2.1.22 | KAH2056327.1 or KAH2056330.1 | -
UF02472_C: artificial | 2-monoglyceride <-> 1-acylglycerol | cytosol | - | - | -
UF02342_C: long-chain-fatty-acid---CoA ligase (6.2.1.3) | ATP(4-) + coenzyme A(4-) + H+ + stearate -> AMP(2-) + diphosphate(3-) + stearoyl-CoA(4-) | cytosol | 6.2.1.3 | KAH2056631.1 or KAH2042392.1 | -
UF00435_C: acyl-CoA desaturase (1.14.19.1) | 2 ferrocytochrome b5 + 2 H+ + dioxygen + stearoyl-CoA(4-) -> (9Z)-oleoyl-CoA + 2 ferricytochrome b5 + 2 H2O | cytosol | 1.14.19.1 | KAH2044814.1 | -
UF01591_C: oleoyl-CoA hydrolase (3.1.2.2|3.1.2.20) | (9Z)-oleoyl-CoA + H2O -> (9Z)-oleate + coenzyme A(4-) | cytosol | 3.1.2.2, 3.1.2.20 | KAH2053177.1 | -
UF02345_C: long-chain-fatty-acid---CoA ligase (6.2.1.3) | ATP(4-) + coenzyme A(4-) + lignocerate -> AMP(2-) + diphosphate(3-) + tetracosanoyl-CoA | cytosol | 6.2.1.3 | KAH2056631.1 or KAH2042392.1 | -
UF00975_C: acyl-CoA:sphingosine N-acyltransferase (2.3.1.24) | sphingosine(1+) + tetracosanoyl-CoA -> ceramide C (C24) + coenzyme A(4-) + H+ | cytosol | 2.3.1.24 | KAH2050588.1 or KAH2039721.1 | -
UF01760_C: N-Acylsphingosine amidohydrolase (3.5.1.23) | ceramide C (C24) + H2O -> sphingosine(1+) + lignocerate | cytosol | 3.5.1.23 | KAH2056744.1 | -
UF00976_C: acyl-CoA:sphingosine N-acyltransferase (2.3.1.24) | hexacosanoyl-CoA + sphingosine(1+) -> ceramide C (C26) + coenzyme A(4-) + H+ | cytosol | 2.3.1.24 | KAH2050588.1 or KAH2039721.1 | -
UF00442_C: dihydroceramide.ferrocytochrome b5:oxygen oxidoreductase (4.5-dehydrogenating) (1.14.19.17) | ceramide C (C26) + 2 ferrocytochrome b5 + 2 H+ + 2 dioxygen -> ceramide D (C26) + 2 ferricytochrome b5 + H2O | cytosol | 1.14.19.17 | KAH2058997.1 | -
UF00793_C: NADH:ferricytochrome-b5 oxidoreductase (1.6.2.2) | 2 ferricytochrome b5 + NADH(2-) <-> 2 ferrocytochrome b5 + H+ + NAD(1-) | cytosol | 1.6.2.2 | KAH2047757.1 or KAH2045236.1 | -
UF00425_C: sphinganine,ferrocytochrome b5:oxygen oxidoreductase (C4-hydroxylating)(1.14.18.5) | 2 ferrocytochrome b5 + 2 H+ + dioxygen + sphinganine(1+) -> 2 ferricytochrome b5 + H2O + phytosphingosine(1+) | cytosol | 1.14.18.5 | KAH2055376.1 or KAH2058997.1 | -
UF00979_C: acyl-CoA:sphingosine N-acyltransferase (2.3.1.24|2.3.1.291) | phytosphingosine(1+) + tetracosanoyl-CoA -> ceramide B (C24) + coenzyme A(4-) + H+ | cytosol | 2.3.1.24, 2.3.1.291 | KAH2050588.1 or KAH2039721.1 | -
UF00443_C: dihydroceramide.ferrocytochrome b5:oxygen oxidoreductase (4.5-dehydrogenating) (1.14.19.17) | ceramide B (C24) + 2 ferrocytochrome b5 + 2 H+ + dioxygen -> ceramide C (C24) + 2 ferricytochrome b5 + 3 H2O | cytosol | 1.14.19.17 | KAH2058997.1 | -
UF00441_C: dihydroceramide.ferrocytochrome b5:oxygen oxidoreductase (4.5-dehydrogenating) (1.14.19.17) | ceramide C (C24) + 2 ferrocytochrome b5 + 2 H+ + 2 dioxygen -> ceramide D (C24) + 2 ferricytochrome b5 + H2O | cytosol | 1.14.19.17 | KAH2058997.1 | -
UF01764_C: N-Acylsphingosine amidohydrolase (3.5.1.23) | ceramide B (C24) + H2O -> phytosphingosine(1+) + lignocerate | cytosol | 3.5.1.23 | KAH2056744.1 | -
UF00980_C: acyl-CoA:sphingosine N-acyltransferase (2.3.1.24|2.3.1.291) | hexacosanoyl-CoA + phytosphingosine(1+) -> ceramide B (C26) + coenzyme A(4-) + H+ | cytosol | 2.3.1.24, 2.3.1.291 | KAH2050588.1 or KAH2039721.1 | -
UF00444_C: dihydroceramide.ferrocytochrome b5:oxygen oxidoreductase (4.5-dehydrogenating) (1.14.19.17) | ceramide B (C26) + 2 ferrocytochrome b5 + 2 H+ + dioxygen -> ceramide C (C26) + 2 ferricytochrome b5 + 3 H2O | cytosol | 1.14.19.17 | KAH2058997.1 | -
UF01761_C: N-Acylsphingosine amidohydrolase (3.5.1.23) | ceramide C (C26) + H2O -> cerotate + sphingosine(1+) | cytosol | 3.5.1.23 | KAH2056744.1 | -
UF02346_C: long-chain-fatty-acid---CoA ligase (6.2.1.3) | ATP(4-) + coenzyme A(4-) + cerotate -> AMP(2-) + hexacosanoyl-CoA + diphosphate(3-) | cytosol | 6.2.1.3 | KAH2056631.1 or KAH2042392.1 | -
UF00977_C: acyl-CoA:sphingosine N-acyltransferase (2.3.1.24) | hexacosanoyl-CoA + sphinganine(1+) -> ceramide A (C26) + coenzyme A(4-) + H+ | cytosol | 2.3.1.24 | KAH2050588.1 or KAH2039721.1 | -
UF00438_C: dihydroceramide.ferrocytochrome b5:oxygen oxidoreductase (4.5-dehydrogenating) (1.14.19.17) | ceramide A (C26) + 2 ferrocytochrome c + 2 H+ + dioxygen -> ceramide C (C26) + 2 ferricytochrome c + 2 H2O | cytosol | 1.14.19.17 | KAH2058997.1 | -
UF00666_C: zeta-Carotene, hydrogen-donor:oxygen oxidoreductase (1.3.5.6|1.3.99.26|1.3.99.28|1.3.99.30|1.3.99.31) | 2 ferricytochrome c + all-trans-zeta-carotene -> 2 ferrocytochrome c + neurosporene | cytosol | 1.3.5.6, 1.3.99.26, 1.3.99.28, 1.3.99.30, 1.3.99.31 | - | -
UF00437_C: dihydroceramide.ferrocytochrome b5:oxygen oxidoreductase (4.5-dehydrogenating) (1.14.19.17) | ceramide A (C24) + 2 ferrocytochrome c + 2 H+ + dioxygen -> ceramide C (C24) + 2 ferricytochrome c + 2 H2O | cytosol | 1.14.19.17 | KAH2058997.1 | -
UF00667_C: Neurosporene, hydrogen-donor:oxygen oxidoreductase (1.3.5.6|1.3.99.26|1.3.99.30|1.3.99.31) | 2 ferricytochrome c + neurosporene -> 2 ferrocytochrome c + lycopene | cytosol | 1.3.5.6, 1.3.99.26, 1.3.99.30, 1.3.99.31 | - | -
BIOMASS: BIOMASS - artificial | 0.253 (1->3)-beta-D-glucan 1 g [cytosol] + 0.048 ash 1 g [cytosol] + 60 ATP(4-) [cytosol] + 0.0001 biotinate [cytosol] + 0.01 chitin 1 g [cytosol] + 0.0001 coenzyme A(4-) [cytosol] + 0.005 DNA 1 g [cytosol] + 0.0001 ferricytochrome c [cytosol] + 0.0001 ferrocytochrome c [cytosol] + 0.1 glycogen 1 g [cytosol] + 60 H2O [cytosol] + 0.07 mannan 1 g [cytosol] + 0.04 phospholipid 1 g [cytosol] + 0.4 protein [cytosol] + 0.0001 ubiquinone-6 [mitochondrion] + 0.0001 retinoate [cytosol] + 0.0001 riboflavin(1-) [cytosol] + 0.058 RNA 1 g [cytosol] + 0.001 sterol [endoplasmic reticulum] + 0.0001 (6S)-5,6,7,8-tetrahydrofolate [cytosol] + 0.0001 thiamine(+) triphosphate(4-) [cytosol] + 0.015 Trehalose 1 g [cytosol] -> 60 ADP(3-) [cytosol] + biomass 1 gDCW [cytosol] + 60 H+ [cytosol] + 60 phosphate [cytosol] | several | - | - | -
UF02240_C: carotenoid beta-end group lyase (decyclizing) (5.5.1.19) | lycopene -> gamma-carotene | cytosol | 5.5.1.19 | - | -
UF02239_C: carotenoid beta-end group lyase (decyclizing) (5.5.1.19) | gamma-carotene -> beta-Carotene | cytosol | 5.5.1.19 | - | -
UF00333_C: beta-carotene:oxygen 15.15'-oxidoreductase (bond-cleaving) (1.13.11.63) | beta-Carotene + dioxygen -> 2 All-trans-Retinal | cytosol | 1.13.11.63 | - | -
UF00500_C: retinal:NAD+ oxidoreductase (1.2.1.36) | H2O + NAD(1-) + All-trans-Retinal -> 2 H+ + NADH(2-) + retinoate | cytosol | 1.2.1.36 | - | -
UF00116_C: D-Glycerate:NAD+ 2-oxidoreductase (1.1.1.29) | D-glycerate + NAD(1-) <-> H+ + 3-hydroxypyruvate + NADH(2-) | cytosol | 1.1.1.29 | KAH2050557.1 or KAH2057361.1 | -
UF00119_C: L-Homoserine:NAD+ oxidoreductase (1.1.1.3) | L-aspartic acid 4-semialdehyde betaine + H+ + NADH(2-) -> L-homoserine zwitterion + NAD(1-) | cytosol | 1.1.1.3 | KAH2053645.1 | -
UF01336_C: ATP:L-homoserine O-phosphotransferase (2.7.1.39) | ATP(4-) + L-homoserine zwitterion -> ADP(3-) + H+ + O-phosphonato-L-homoserine(2-) | cytosol | 2.7.1.39 | KAH2042770.1 | -
UF02122_C: O-phospho-L-homoserine phosphate-lyase (adding water L-threonine-forming) (4.2.3.1) | H2O + O-phosphonato-L-homoserine(2-) -> phosphate + L-threonine zwitterion | cytosol | 4.2.3.1 | KAH2051704.1 | -
UF02259_C: L-Threonine:tRNA(Thr) ligase (AMP-forming) (6.1.1.3) | ATP(4-) + L-threonine zwitterion + TRNA(Thr) -> AMP(2-) + diphosphate(3-) + Thr-tRNA(Thr) | cytosol | 6.1.1.3 | KAH2050061.1 | -
UF02413_C: artificial | 1.1252 Ala-tRNA(Ala) + 0.3941 Arg-tRNA(Arg) + 0.2494 Asn-tRNA(Asn) + 0.7296 Asp-tRNA(Asp) + 0.0162 Cys-tRNA(Cys) + 0.2585 Gln-tRNA(Gln) + 0.7402 Glu-tRNA(Glu) + 0.7122 Gly-tRNA(Gly) + 18.0785 GTP(4-) + 19.0785 H2O + 0.1626 His-tRNA(His) + 0.4726 Ile-tRNA(Ile) + 0.7269 Leu-tRNA(Leu) + 0.7019 Lys-tRNA(Lys) + 0.1243 Met-tRNA(Met) + 0.3284 Phe-tRNA(Phe) + 0.4039 Pro-tRNA(Pro) + 0.4547 Ser-tRNA(Ser) + 0.4694 Thr-tRNA(Thr) + 0.0697 Trp-tRNA(Trp) + 0.2502 Tyr-tRNA(Tyr) + 0.649 Val-tRNA(Val) -> 18.0785 GDP(3-) + 26.7439 H+ + 18.0785 phosphate + protein + 1.1252 TRNA(Ala) + 0.3941 TRNA(Arg) + 0.2494 TRNA(Asn) + 0.7296 TRNA(Asp) + 0.0162 TRNA(Cys) + 0.2585 TRNA(Gln) + 0.7402 tRNA(Glu) + 0.7122 TRNA(Gly) + 0.1626 TRNA(His) + 0.4726 TRNA(Ile) + 0.7269 TRNA(Leu) + 0.7019 TRNA(Lys) + 0.1243 TRNA(Met) + 0.3284 TRNA(Phe) + 0.4039 TRNA(Pro) + 0.4547 TRNA(Ser) + 0.4694 TRNA(Thr) + 0.0697 TRNA(Trp) + 0.2502 TRNA(Tyr) + 0.649 TRNA(Val) | cytosol | - | - | -
UF00456_C: 2'-Deoxyguanosine 5'-diphosphate:oxidized-thioredoxin 2'-oxidoreductase (1.17.4.1) | GDP(3-) + reduced thioredoxin -> dGDP(3-) + H2O + oxidized thioredoxin | cytosol | 1.17.4.1 | KAH2058974.1 | -
UF01342_C: dGTP:pyruvate 2-O-phosphotransferase (2.7.1.40) | dGDP(3-) + H+ + phosphonatoenolpyruvate -> dGTP(4-) + pyruvate | cytosol | 2.7.1.40 | KAH2054960.1 | -
UF01353_C: dGTP:uridine 5'-phosphotransferase (2.7.1.48) | dGTP(4-) + uridine -> dGDP(3-) + H+ + UMP(2-) | cytosol | 2.7.1.48 | KAH2045489.1 | -
UF01422_C: (2.7.4.3) | UMP(2-) + UTP(4-) -> 2 UDP(3-) | cytosol | 2.7.4.3 | KAH2043221.1 or KAH2058107.1 | -
UF01345_C: (2.7.1.40) | H+ + phosphonatoenolpyruvate + UDP(3-) -> pyruvate + UTP(4-) | cytosol | 2.7.1.40 | KAH2054960.1 | -
UF01495_C: ATP:pyruvate.water phosphotransferase (2.7.9.2) | ATP(4-) + H2O + pyruvate -> AMP(2-) + 2 H+ + phosphonatoenolpyruvate + phosphate | cytosol | 2.7.9.2 | KAH2041889.1 | -
UF01155_C: Phosphoenolpyruvate:3-phosphoshikimate 5-O-(1-carboxyvinyl)-transferase (2.5.1.19) | phosphonatoenolpyruvate + shikimate 5-phosphate(3-) -> 5-O-(1-carboxylatovinyl)-3-phosphonatoshikimate + phosphate | cytosol | 2.5.1.19 | KAH2057351.1 | -
UF02126_C: 5-O-(1-Carboxyvinyl)-3-phosphoshikimate phosphate-lyase (chorismate-forming) (4.2.3.5) | 5-O-(1-carboxylatovinyl)-3-phosphonatoshikimate -> chorismate(2-) + phosphate | cytosol | 4.2.3.5 | KAH2056698.1 | -
UF01241_C: chorismate:L-glutamine aminotransferase (2.6.1.85) | chorismate(2-) + L-glutamine zwitterion -> 4-amino-4-deoxychorismate(1-) + L-glutamate | cytosol | 2.6.1.85 | KAH2049488.1 | -
UF01242_C: chorismate:L-glutamine aminotransferase (second step) (2.6.1.85) | 4-amino-4-deoxychorismate(1-) + H2O -> chorismate(2-) + ammonium | cytosol | 2.6.1.85 | KAH2049488.1 | -
UF01950_C: Chorismate pyruvate-lyase (amino-accepting) (4.1.3.27) | chorismate(2-) + L-glutamine zwitterion -> anthranilate + L-glutamate + H+ + pyruvate | cytosol | 4.1.3.27 | KAH2057416.1 | -
UF01127_C: N-(5-Phospho-D-ribosyl)anthranilate:pyrophosphate phosphoribosyl-transferase (2.4.2.18) | anthranilate + 5-O-phosphonato-alpha-D-ribofuranosyl diphosphate(5-) -> diphosphate(3-) + N-(5-phosphonato-beta-D-ribosyl)anthranilate | cytosol | 2.4.2.18 | KAH2050909.1 | -
UF02167_C: N-(5-Phospho-D-ribosyl)anthranilate ketol-isomerase (5.3.1.24) | N-(5-phosphonato-beta-D-ribosyl)anthranilate -> 1-(2-carboxylatophenylamino)-1-deoxy-D-ribulose 5-phosphate(3-) | cytosol | 5.3.1.24 | KAH2057416.1 | -
UF01905_C: 1-(2-Carboxyphenylamino)-1-deoxy-D-ribulose-5-phosphate carboxy-lyase(cyclizing) (4.1.1.48) | 1-(2-carboxylatophenylamino)-1-deoxy-D-ribulose 5-phosphate(3-) + H+ -> (1S,2R)-1-C-(indol-3-yl)glycerol 3-phosphate(2-) + CO2 + H2O | cytosol | 4.1.1.48 | KAH2057416.1 | -
UF02090_C: L-serine hydro-lyase [adding 1-C-(indol-3-yl)glycerol 3-phosphate  L-tryptophan and glyceraldehyde-3-phosphate-forming] (4.2.1.20) | (1S,2R)-1-C-(indol-3-yl)glycerol 3-phosphate(2-) + L-serine zwitterion -> D-glyceraldehyde 3-phosphate(2-) + H2O + L-tryptophan zwitterion | cytosol | 4.2.1.20 | KAH2056048.1 | -
UF00470_C: D-glyceraldehyde-3-phosphate:NAD+ oxidoreductase (phosphorylating) (1.2.1.12|1.2.1.59) | D-glyceraldehyde 3-phosphate(2-) + NAD(1-) + phosphate -> 3-phosphonato-D-glyceroyl phosphate(4-) + H+ + NADH(2-) | cytosol | 1.2.1.12, 1.2.1.59 | KAH2045183.1 or KAH2046637.1 | -
UF00121_C: 2.5-diamino-6-(5-phospho-D-ribitylamino)pyrimidin-4(3H)-one:NAD+ 1'-oxidoreductase (1.1.1.302) | 2,5-diamino-4-hydroxy-6-(5-phosphonatoribosylamino)pyrimidine + H+ + NADH(2-) -> 2,5-diamino-6-(1-D-ribitylamino)pyrimidin-4(3H)-one 5'-phosphate(2-) + NAD(1-) | cytosol | 1.1.1.302 | KAH2038945.1 | -
UF02234_C: (5.4.99.28) | 2,5-diamino-6-(1-D-ribitylamino)pyrimidin-4(3H)-one 5'-phosphate(2-) + H2O + H+ -> 5-amino-6-(5-phosphoribitylamino)uracil(2-) + ammonium | cytosol | 5.4.99.28 | KAH2052416.1 | -
UF01610_C: (3.1.3.-) | 5-amino-6-(5-phosphoribitylamino)uracil(2-) + H2O -> 5-amino-6-(D-ribitylamino)uracil + phosphate | cytosol | 3.1.3.- | - | -
UF01173_C: 5-amino-6-(D-ribitylamino)uracil butanedionetransferase (2.5.1.78) | 5-amino-6-(D-ribitylamino)uracil + (2S)-2-hydroxy-3-oxobutyl phosphate(2-) <-> 6,7-dimethyl-8-(1-D-ribityl)lumazine(1-) + 2 H2O + H+ + phosphate | cytosol | 2.5.1.78 | KAH2040990.1 | -
UF01179_C: 6.7-Dimethyl-8-(1-D-ribityl)lumazine:6.7-dimethyl-8-(1-D-ribityl)lumazine 2.3-butanediyltransferase (2.5.1.9) | 2 6,7-dimethyl-8-(1-D-ribityl)lumazine(1-) + H+ -> 5-amino-6-(D-ribitylamino)uracil + riboflavin(1-) | cytosol | 2.5.1.9 | KAH2056767.1 | -
UF00111_C: S-(hydroxymethyl)glutathione dehydrogenase (1.1.1.284) | S-(hydroxymethyl)glutathione(1-) + NAD(1-) -> S-formylglutathionate(1-) + H+ + NADH(2-) | cytosol | 1.1.1.284 | KAH2051106.1 | -
UF00231_C: (S)-malate:NAD+ oxidoreductase (1.1.1.37|1.1.1.299) | (S)-malate + NAD(1-) <-> H+ + NADH(2-) + oxaloacetate(2-) | cytosol | 1.1.1.37, 1.1.1.299 | KAH2053512.1 or KAH2049448.1 | -
UF00243_C: (R.R)-Butane-2.3-diol:NAD+ oxidoreductase (1.1.1.4) | (R)-acetoin + H+ + NADH(2-) <-> (R,R)-butane-2,3-diol + NAD(1-) | cytosol | 1.1.1.4 | KAH2052374.1 | -
UF00236_C: (S)-malate:NAD+ oxidoreductase (decarboxylating) (1.1.1.38|1.1.1.39) | (S)-malate + NAD(1-) -> CO2 + NADH(2-) + pyruvate | cytosol | 1.1.1.38, 1.1.1.39 | KAH2040547.1 | -
UF00244_C: (R,R)-Butane-2,3-diol:NAD+ oxidoreductase | meso-butane-2,3-diol + NAD(1-) <-> (R)-acetoin + H+ + NADH(2-) | cytosol | 1.1.1.4 | KAH2052374.1 | -
UF00260_C: D-Mannitol:NAD+ 2-oxidoreductase (1.1.1.67) | D-mannitol + NAD(1-) <-> D-fructose + H+ + NADH(2-) | cytosol | 1.1.1.67 | KAH2046283.1 | -
UF00049_C: D-Mannitol:NAD+ 2-oxidoreductase (1.1.1.11|1.1.1.67) | D-fructose + H+ + NADPH(4-) -> D-mannitol + NADP(3-) | cytosol | 1.1.1.11, 1.1.1.67 | KAH2046283.1 | -
UF00305_C: D-Glucose:D-fructose oxidoreductase (1.1.99.28) | D-fructose + alpha-D-glucose -> D-glucono-1,5-lactone + D-sorbitol | cytosol | 1.1.99.28 | KAH2052417.1 | -
UF01522_C: D-Glucono-1.5-lactone lactonohydrolase (3.1.1.17) | D-glucono-1,5-lactone + H2O -> D-gluconate + H+ | cytosol | 3.1.1.17 | KAH2054068.1 | -
UF01292_C: ATP:D-Gluconate 6-phosphotransferase (2.7.1.12) | ATP(4-) + D-gluconate -> 6-phosphonatooxy-D-gluconate + ADP(3-) + H+ | cytosol | 2.7.1.12 | KAH2050915.1 | -
UF01726_C: Melibiitol galactohydrolase (3.2.1.22) | D-galactopyranose + D-sorbitol <-> H2O + melibiitol | cytosol | 3.2.1.22 | KAH2056327.1 or KAH2056330.1 | -
UF01270_C: dATP:D-fructose 6-phosphotransferase (2.7.1.1) | dATP(4-) + D-fructose -> dADP(3-) + beta-D-fructofuranose 6-phosphate(2-) + H+ | cytosol | 2.7.1.1 | KAH2049279.1 | -
UF01204_C: L-glutamine:D-fructose-6-phosphate isomerase (deaminating) (2.6.1.16) | beta-D-fructofuranose 6-phosphate(2-) + L-glutamine zwitterion -> alpha-D-glucosamine 6-phosphate + L-glutamate | cytosol | 2.6.1.16 | KAH2040989.1 | -
UF01218_C: L-2-aminoadipate:2-oxoglutarate aminotransferase (2.6.1.39) | 2-oxoadipate(2-) + L-glutamate <-> L-2-aminoadipate(1-) + 2-oxoglutarate | cytosol | 2.6.1.39 | KAH2054331.1 | -
UF01235_C: 3-Hydroxy-L-kynurenine:2-oxoglutarate aminotransferase (2.6.1.7) (?) | 2-oxoadipate(2-) + 3-hydroxy-L-kynurenine <-> 4-(2-amino-3-hydroxyphenyl)-2,4-dioxobutanoate + L-2-aminoadipate(1-) | cytosol | 2.6.1.7 | KAH2050729.1 | -
UF01236_C: 3-Hydroxy-L-kynurenine:2-oxoglutarate aminotransferase (2.6.1.7) | 2-oxoglutarate + 3-hydroxy-L-kynurenine <-> 4-(2-amino-3-hydroxyphenyl)-2,4-dioxobutanoate + L-glutamate | cytosol | 2.6.1.7 | KAH2050729.1 | -
UF01245_C: 5-Amino-2-oxopentanoate:2-oxoglutarate aminotransferase (2.6.1.9) | L-glutamate + 3-(imidazol-4-yl)-2-oxopropyl phosphate(2-) -> 2-oxoglutarate + L-histidinol phosphate(1-) | cytosol | 2.6.1.9 | KAH2044797.1 | -
UF01211_C: L-Tryptophan:2-oxoglutarate aminotransferase (2.6.1.27) | 2-oxoglutarate + L-tryptophan zwitterion -> L-glutamate + 3-(indol-3-yl)pyruvate | cytosol | 2.6.1.27 | KAH2054331.1 | -
UF01404_C: ATP:L-glutamate 5-phosphotransferase (2.7.2.11) | ATP(4-) + L-glutamate -> ADP(3-) + L-gamma-glutamyl phosphate(2-) | cytosol | 2.7.2.11 | KAH2044082.1 | -
UF00505_C: L-glutamate-5-semialdehyde:NADP+ 5-oxidoreductase (phosphorylating) (1.2.1.41) | L-gamma-glutamyl phosphate(2-) + H+ + NADPH(4-) -> L-glutamic 5-semialdehyde zwitterion + NADP(3-) + phosphate | cytosol | 1.2.1.41 | KAH2037662.1 | -
UF01881_C: L-glutamate 1-carboxy-lyase (4-aminobutanoate-forming) (4.1.1.15) | L-glutamate -> 4-aminobutanoate + CO2 | cytosol | 4.1.1.15 | KAH2051542.1 | -
UF02142_C: D-ribulose 5-phosphate.D-glyceraldehyde 3-phosphate pyridoxal 5'-phosphate-lyase (4.3.3.6) | D-glyceraldehyde 3-phosphate(2-) + L-glutamine zwitterion + aldehydo-D-ribose 5-phosphate(2-) <-> L-glutamate + 3 H2O + H+ + phosphate + pyridoxal 5'-phosphate(2-) | cytosol | 4.3.3.6 | KAH2051195.1 | -
UF02252_C: L-glutamate:tRNA(Glu) ligase (AMP-forming) (6.1.1.17|6.1.1.24) | ATP(4-) + L-glutamate + tRNA(Glu) -> AMP(2-) + Glu-tRNA(Glu) + diphosphate(3-) | cytosol | 6.1.1.17, 6.1.1.24 | KAH2048266.1 | -
UF02356_C: L-Glutamate:ammonia ligase (ADP-forming) (6.3.1.2) | ATP(4-) + L-glutamate + ammonium -> ADP(3-) + L-glutamine zwitterion + H+ + phosphate | cytosol | 6.3.1.2 | KAH2058493.1 or KAH2052146.1 | -
UF00725_C: (1.4.1.13|1.4.7.1|3.5.1.2|3.5.1.38|4.3.3.6|6.3.4.2|6.3.5.2|6.3.5.4|6.3.5.5) | L-glutamine zwitterion + H2O -> L-glutamate + ammonium | cytosol | 1.4.1.13, 1.4.7.1, 3.5.1.2, 3.5.1.38, 4.3.3.6, 6.3.4.2, 6.3.5.2, 6.3.5.4, 6.3.5.5, 1.4.1.14, 4.3.2.10, 6.3.5.13 | KAH2058993.1 | -
UF02361_C: 7.8-dihydropteroate:L-glutamate ligase (ADP-forming) (6.3.2.12|6.3.2.17) | ATP(4-) + 7,8-dihydropteroate + L-glutamate -> ADP(3-) + dihydrofolate(2-) + H+ + phosphate | cytosol | 6.3.2.12, 6.3.2.17 | KAH2058978.1 | -
UF02362_C: Tetrahydrofolate:L-glutamate gamma-ligase (ADP-forming) (6.3.2.17) | ATP(4-) + L-glutamate + tetrahydropteroyl di-L-glutamate -> ADP(3-) + H+ + tetrahydropteroyltri-L-glutamate(4-) + phosphate | cytosol | 6.3.2.17 | KAH2059106.1 | -
UF02363_C: Tetrahydrofolate:L-glutamate gamma-ligase (ADP-forming) (6.3.2.17) | ATP(4-) + L-glutamate + (6S)-5,6,7,8-tetrahydrofolate -> ADP(3-) + H+ + phosphate + tetrahydropteroyl di-L-glutamate | cytosol | 6.3.2.17 | KAH2059106.1 | -
UF02364_C: L-glutamate:L-cysteine gamma-ligase (ADP-forming) (6.3.2.2) | ATP(4-) + L-cysteine zwitterion + L-glutamate -> ADP(3-) + L-gamma-glutamyl-L-cysteinate(1-) + H+ + phosphate | cytosol | 6.3.2.2 | KAH2049009.1 | -
UF02365_C: gamma-L-glutamyl-L-cysteine:glycine ligase (ADP-forming) (6.3.2.3) | ATP(4-) + L-gamma-glutamyl-L-cysteinate(1-) + glycine zwitterion -> ADP(3-) + reduced glutathione + phosphate | cytosol | 6.3.2.3 | KAH2040575.1 | -
UF00317_C: glutathione:hydrogen-peroxide oxidoreductase (1.11.1.9) | 2 reduced glutathione + hydrogen peroxide -> oxidized glutathione + 2 H2O | cytosol | 1.11.1.9 | KAH2053704.1 | -
UF01209_c: L-Alanine:2-oxoglutarate aminotransferase (2.6.1.2) | L-glutamate + pyruvate -> 2-oxoglutarate + L-alanine zwitterion | cytosol | - | KAH2054992.1 | -
UF00341_C: Taurine. 2-oxoglutarate:O2 oxidoreductase (sulfite-forming) (1.14.11.17) | 2-oxoglutarate + dioxygen + taurine zwitterion -> ammonioacetaldehyde + CO2 + H+ + sulfite + succinate(2-) | cytosol | 1.14.11.17, 1.14.11.- | KAH2039611.1 or KAH2056977.1 | -
UF01499_c: Succinate--adipate CoA-transferase | adipate(2-) + succinyl-CoA <-> adipoyl-CoA(5-) + succinate(2-) | cytosol | - | KAH2048126.1 | -
UF01222_C: L-Alanine:glyoxylate aminotransferase (2.6.1.44) | L-alanine zwitterion + glyoxylate -> glycine zwitterion + pyruvate | cytosol | 2.6.1.44 | KAH2058749.1 | -
UF00849_C: 5.10-Methylenetetrahydrofolate:glycine hydroxymethyltransferase (2.1.2.1) | L-serine zwitterion + (6S)-5,6,7,8-tetrahydrofolate <-> glycine zwitterion + H2O + (6R)-5,10-methylenetetrahydrofolate(2-) | cytosol | 2.1.2.1 | KAH2044105.1 | -
UF01133_C: NAD+:glycine ADP-D-ribosyltransferase (dehydroalanine-producing) (2.4.2.60) | L-cysteine zwitterion + glycine zwitterion + NAD(1-) -> ADP-5-ethyl-4-methylthiazole-2-carboxylate(3-) + dehydroalanine + 3 H2O + 2 H+ + nicotinamide | cytosol | 2.4.2.60 | - | -
UF02903_C: nudix hydrolase | ADP-5-ethyl-4-methylthiazole-2-carboxylate(3-) + H2O -> 2-(2-carboxy-4-methylthiazol-5-yl)ethyl phosphate + AMP(2-) + 2 H+ | cytosol | - | - | -
UF01158_C: 2-methyl-4-amino-5-hydroxymethylpyrimidine-diphosphate:2-(2-carboxy-4-methylthiazol-5-yl)ethyl phosphate 2-methyl-4-aminopyrimidine-5-methenyltransferase (2.5.1.3) | 2-(2-carboxy-4-methylthiazol-5-yl)ethyl phosphate + 4-amino-2-methyl-5-diphosphonatooxymethylpyrimidine(3-) + 2 H+ -> CO2 + diphosphate(3-) + thiamine(+) monophosphate(2-) | cytosol | 2.5.1.3 | KAH2056555.1 | -
UF01614_C: thiamin monophosphate phosphohydrolase (3.1.3.1|3.1.3.2|3.1.3.100) | H2O + thiamine(+) monophosphate(2-) -> phosphate + thiamine(1+) | cytosol | 3.1.3.1, 3.1.3.2, 3.1.3.100 | KAH2041619.1 or KAH2049858.1 | -
UF01463_C: ATP:thiamine diphosphotransferase (2.7.6.2) | ATP(4-) + thiamine(1+) -> AMP(2-) + H+ + thiamine(+) diphosphate(3-) | cytosol | 2.7.6.2 | KAH2054854.1 or KAH2053554.1 | -
UF01414_C: ATP:thiamine-diphosphate phosphotransferase (2.7.4.15|2.7.6.2) | ATP(4-) + thiamine(+) diphosphate(3-) -> ADP(3-) + thiamine(+) triphosphate(4-) | cytosol | 2.7.4.15, 2.7.6.2 | KAH2054854.1 or KAH2053554.1 | -
UF01814_C: Thiamin hydrolase (3.5.99.2) | H2O + thiamine(1+) -> 4-amino-5-hydroxymethyl-2-methylpyrimidine + 5-(2-hydroxyethyl)-4-methylthiazole + H+ | cytosol | 3.5.99.2 | KAH2047970.1 | -
UF01366_C: ATP:4-amino-5-hydroxymethyl-2-methylpyrimidine 5-phosphotransferase (2.7.1.49) | 4-amino-5-hydroxymethyl-2-methylpyrimidine + ATP(4-) -> 4-amino-2-methyl-5-phosphonatooxymethylpyrimidine(2-) + ADP(3-) + H+ | cytosol | 2.7.1.49 | KAH2047970.1 | -
UF01458_C: ATP:4-amino-2-methyl-5-phosphomethylpyrimidine phosphotransferase (2.7.4.7) | 4-amino-2-methyl-5-phosphonatooxymethylpyrimidine(2-) + ATP(4-) -> 4-amino-2-methyl-5-diphosphonatooxymethylpyrimidine(3-) + ADP(3-) | cytosol | 2.7.4.7 | KAH2047970.1 | -
UF01159_C: 2-methyl-4-amino-5-hydroxymethylpyrimidine-diphosphate:4-methyl-5-(2-phosphoethyl)-thiazole 2-methyl-4-aminopyridine-5-methenyltransferase (2.5.1.3) | 4-amino-2-methyl-5-diphosphonatooxymethylpyrimidine(3-) + 4-methyl-5-(2-phosphonatooxyethyl)thiazole(2-) + H+ -> diphosphate(3-) + thiamine(+) monophosphate(2-) | cytosol | 2.5.1.3 | KAH2056555.1 | -
UF01368_C: ATP:4-methyl-5-(2-hydroxyethyl)-thiazole 2-phosphotransferase (2.7.1.50) | 5-(2-hydroxyethyl)-4-methylthiazole + ATP(4-) -> 4-methyl-5-(2-phosphonatooxyethyl)thiazole(2-) + ADP(3-) + H+ | cytosol | 2.7.1.50 | KAH2056555.1 | -
UF02129_C: L-serine hydro-lyase (4.3.1.17) | L-serine zwitterion <-> dehydroalanine + H2O | cytosol | 4.3.1.17 | KAH2059083.1 | -
UF01116_C: N-Ribosylnicotinamide:orthophosphate ribosyltransferase (2.4.2.1) | phosphate + N-ribosylnicotinamide <-> H+ + nicotinamide + alpha-D-ribose 1-phosphate(2-) | cytosol | 2.4.2.1 | KAH2049440.1 | -
UF01757_C: Nicotinamide amidohydrolase (3.5.1.19) | H2O + nicotinamide -> nicotinate + ammonium | cytosol | 3.5.1.19 | KAH2045958.1 | -
UF01118_C: Nicotinate D-ribonucleoside:orthophosphate ribosyltransferase (2.4.2.1) | H+ + nicotinate + alpha-D-ribose 1-phosphate(2-) <-> D-ribosylnicotinate + phosphate | cytosol | 2.4.2.1 | KAH2049440.1 | -
UF01313_C: ATP:D-ribosylnicotinate 5-phosphotransferase (2.7.1.173) | ATP(4-) + D-ribosylnicotinate -> ADP(3-) + H+ + nicotinate D-ribonucleotide(2-) | cytosol | 2.7.1.173 | KAH2050754.1 | -
UF01466_C: ATP:nicotinamide-nucleotide adenylyltransferase (2.7.7.1|2.7.7.18) | ATP(4-) + H+ + nicotinate D-ribonucleotide(2-) -> deamido-NAD(2-) + diphosphate(3-) | cytosol | 2.7.7.1, 2.7.7.18 | KAH2049842.1 or KAH2057156.1 | -
UF02381_C: Deamido-NAD+:L-glutamine amido-ligase (AMP-forming) (6.3.5.1) | ATP(4-) + deamido-NAD(2-) + L-glutamine zwitterion + H2O -> AMP(2-) + L-glutamate + H+ + NAD(1-) + diphosphate(3-) | cytosol | 6.3.5.1 | KAH2048285.1 | -
UF01221_c: L-Isoleucine:2-oxoglutarate aminotransferase (2.6.1.42) | (S)-3-methyl-2-oxopentanoate + L-glutamate -> 2-oxoglutarate + L-isoleucine zwitterion | cytosol | - | KAH2041115.1 or KAH2043430.1 or KAH2037231.1 | -
UF02261_C: L-Isoleucine:tRNA(Ile) ligase (AMP-forming) (6.1.1.5) | ATP(4-) + L-isoleucine zwitterion + TRNA(Ile) -> AMP(2-) + Ile-tRNA(Ile) + diphosphate(3-) | cytosol | 6.1.1.5 | KAH2057354.1 | -
UF01230_c: L-Valine:2-oxoglutarate aminotransferase (2.6.1.6|2.6.1.42) | 3-methyl-2-oxobutanoate + L-glutamate -> 2-oxoglutarate + L-valine zwitterion | cytosol | - | KAH2041115.1 or KAH2043430.1 or KAH2037231.1 | -
UF02264_C: L-Valine:tRNAVal ligase (AMP-forming) (6.1.1.9) | ATP(4-) + TRNA(Val) + L-valine zwitterion -> AMP(2-) + diphosphate(3-) + Val-tRNA(Val) | cytosol | 6.1.1.9 | KAH2057862.1 | -
UF00491_C: D-Glyceraldehyde:NAD+ oxidoreductase (1.2.1.3) | D-glyceraldehyde + H2O + NAD(1-) -> D-glycerate + 2 H+ + NADH(2-) | cytosol | 1.2.1.3 | KAH2050045.1 or KAH2056004.1 or KAH2045207.1 or KAH2054649.1 or KAH2059157.1 | -
UF01329_C: ATP:(R)-glycerate 3-phosphotransferase (2.7.1.31) | ATP(4-) + D-glycerate -> 3-phosphonato-D-glycerate(3-) + ADP(3-) + H+ | cytosol | 2.7.1.31 | KAH2052128.1 | -